Methionine and cysteine metabolism in Citrobacter sp.
Subsystem of Citrobacter sp. 30_2 (cgj-tang/MAMBO_MCMC_run), a genome-scale metabolic model of Citrobacter sp.. It holds 10 reactions and 13 genes.
The model file names no subsystems; reactions are grouped by the subsystem or pathway that their identifiers have in BiGG, VMH, KEGG or MetaCyc, so a group may be only a fragment of its pathway.

1. Methyltransferase, EC 2.1.1.-
   5 Methyltetrahydropteroyltri L glutamate + S-Adenosyl-L-homocysteine + H+ <-> S-Adenosyl-L-methionine + Tetrahydropteroyltri L glutamate  (cytosol)
   Genes: 0000000.0.peg.4656 [g39]

2. S-adenosylhomocysteine nucleosidase reversible, EC 3.2.2.9
   S-Adenosyl-L-homocysteine + H2O <-> Adenine + S-Ribosyl-L-homocysteine  (cytosol)
   Genes: 0000000.0.peg.3478 [g126]

3. L-methionine-S-oxide reductase, reversible, EC 1.8.4.13, 1.8.4.14
   L-Methionine Sulfoxide + Reduced thioredoxin <-> H2O + L-methionine + Oxidized thioredoxin  (cytosol)
   Genes: 0000000.0.peg.3153 [g809]

4. 5-MethyltetrahydrofolateL-homocysteine S-methyltransferase, EC 2.1.1.13
   5-Methyltetrahydrofolate + L-homocysteine <-> H+ + L-methionine + 5,6,7,8-Tetrahydrofolate  (cytosol)
   Genes: 469595.3.peg.4364 [g810]

5. cysteine synthase (Thiosulfate), EC 2.5.1.47
   O-Acetyl-L-serine + Reduced thioredoxin + thiosulfate(2-) <-> acetate + L-cysteine + H+ + Sulfite + Oxidized thioredoxin  (cytosol)
   Genes: 469595.3.peg.1099 [g330] or 469595.3.peg.803 [g331] or 469595.3.peg.812 [g332]

6. O-succinylhomoserine lyase reversible, EC 4.2.99.9
   L-cysteine + O-Succinyl-L-homoserine <-> L-cystathionine + H+ + Succinate  (cytosol)
   Genes: 469595.3.peg.4574 [g800]

7. 5 methyltetrahydropteroyltriglutamate homocysteine S methyltransferase, EC 2.1.1.14
   5 Methyltetrahydropteroyltri L glutamate + L-homocysteine -> L-methionine + Tetrahydropteroyltri L glutamate  (cytosol)
   Genes: 469595.3.peg.4656 [g828]

8. RE3009
   (2R,3S,4R,5R)-5-(6-amino-9H-purin-9-yl)-4-hydroxy-2-({[(sulfonatooxy)phosphinato]oxy}methyl)oxolan-3-yl phosphate + Reduced thioredoxin -> 2 H+ + adenosine 3',5'-bismonophosphate(4-) + Sulfite + Oxidized thioredoxin  (cytosol)
   Genes: 0000000.0.peg.2615 [g925]

9. Serine acetyltransferase (EC 2.3.1.30)
   Acetyl-CoA + L-serine -> O-Acetyl-L-serine + CoA  (cytosol)
   Genes: 469595.3.peg.3818 [g1076]

10. L-serine ammonia-lyase Glycine, serine and threonine metabolism EC:4.3.1.17
   L-serine -> Ammonium + pyruvate  (cytosol)
   Genes: 0000000.0.peg.240 [g1348] or 0000000.0.peg.2641 [g1349]

Genes: 0000000.0.peg.4656, 0000000.0.peg.3478, 469595.3.peg.1099, 469595.3.peg.803, 469595.3.peg.812, 0000000.0.peg.3153, 469595.3.peg.4364, 469595.3.peg.4656, 0000000.0.peg.2615, 469595.3.peg.3818, 469595.3.peg.4574, 0000000.0.peg.240, 0000000.0.peg.2641